Path2Models BMID000000140820: Starch and sucrose metabolism
Organism: Coxiella burnetii (strain CbuK_Q154)
7 reactions and 12 genes.
The model assigns no subsystems; reactions are grouped by the KEGG pathway of their KEGG reaction, so a group may be only a fragment of its pathway. Arrows are two-way because the pipeline did not curate directions.

1. alpha-D-Glucose 6-phosphate ketol-isomerase, EC 5.3.1.9
   beta-D-fructofuranose 6-phosphate(2-) ⇌ alpha-D-glucose 6-phosphate(2-)  (intracellular)
   Genes: CbuK_0716 or MetaCyc_GHWU_714_MONOMER

2. alpha-D-Glucose 1-phosphate 1,6-phosphomutase, EC 5.4.2.10, 5.4.2.2, 5.4.2.5, 5.4.2.6, 5.4.2.8
   alpha-D-glucose 6-phosphate(2-) ⇌ alpha-D-glucose 1-phosphate(2-)  (intracellular)
   Genes: CbuK_0491 or MetaCyc_GHWU_489_MONOMER

3. UTP:alpha-D-glucose-1-phosphate uridylyltransferase, EC 2.7.7.9
   H(+) + diphosphate(3-) + UDP-D-glucose(2-) ⇌ H(+) + UTP (3-) + alpha-D-glucose 1-phosphate(2-)  (intracellular)
   Genes: CbuK_0717 or MetaCyc_GHWU_715_MONOMER

4. UDP-glucose:NAD+ 6-oxidoreductase, EC 1.1.1.22
   H2O + UDP-D-glucose(2-) + 2 NAD(+) ⇌ 3 H(+) + 2 NADH(2-) + UDP-alpha-D-glucuronate(3-)  (intracellular)
   Genes: CbuK_0714 or CbuK_1575 or MetaCyc_GHWU_712_MONOMER or MetaCyc_GHWU_1571_MONOMER

5. UDP-glucuronate 4-epimerase, EC 5.1.3.6
   UDP-alpha-D-galacturonate ⇌ UDP-alpha-D-glucuronate(3-)  (intracellular)
   Genes: CbuK_0712

6. alpha,alpha-trehalose glucohydrolase, EC 3.2.1.28
   alpha,alpha-trehalose + H2O ⇌ 2 D-glucopyranose  (intracellular)
   Genes: CbuK_1209

7. beta-D-Glucose 1-phosphate 1,6-phosphomutase, EC 5.4.2.6
   beta-D-glucose 1-phosphate(2-) ⇌ beta-D-glucose 6-phosphate(2-)  (intracellular)

Genes: CbuK_0716, MetaCyc_GHWU_714_MONOMER, CbuK_0491, MetaCyc_GHWU_489_MONOMER, CbuK_0717, MetaCyc_GHWU_715_MONOMER, CbuK_0714, CbuK_1575, MetaCyc_GHWU_712_MONOMER, MetaCyc_GHWU_1571_MONOMER, CbuK_0712, CbuK_1209